A KEGG organism pathway
Organism: Corynebacterium glutamicum MB001 (Prokaryotes > Bacteria > Actinomycetota > Corynebacterium)
The steps and any description are KEGG's general ones. This genome's genes are matched to them by orthology.

Reactions
* L-Glutamate => L-Glutamyl 5-phosphate. ATP + L-Glutamate <=> ADP + L-Glutamyl 5-phosphate (R00239, EC 2.7.2.11). Catalysed by glutamate 5-kinase: proB (cgp_2588).
* L-Glutamyl 5-phosphate => L-Glutamate 5-semialdehyde. L-Glutamate 5-semialdehyde + Orthophosphate + NADP+ <=> L-Glutamyl 5-phosphate + NADPH + H+ (R03313, EC 1.2.1.41). Catalysed by glutamate-5-semialdehyde dehydrogenase: proA (cgp_2586).

The pathway described above: Carbapenem biosynthesis - Corynebacterium glutamicum MB001
KEGG pathway cgm00332
Class: Metabolism > Biosynthesis of other secondary metabolites

Carbapenems are broad-spectrum beta-lactam antibiotics, which are often considered as the antibiotics of last resort. A naturally occurring carbapenem, thienamycin, was first discovered in Streptomyces cattleya. This diagram shows how a simple carbapenem, carbapenem-3-carboxylate, is synthesized from malonyl-CoA and pyrroline-5-carboxylate. For structurally complex carbapenems, such as thienamycin, olivanic acid, epi-thienamycin and carbapenems of the OA-6129 group, uncertainty remains about the mechanism and timing for the inversion of the C-5 carbapenam bridgehead, the desaturation of the C-2/C-3 bond and the attachment of the C-2 and C-6 side chains.
